blankName (saracardoso/Metabolic_Models): Sulfur metabolism
Organism: Homo sapiens
8 reactions and 7 genes.

1. MAR03861, EC 2.6.1.1
   3-sulfinoalanine + AKG + H+ → 3-sulfinylpyruvic acid + glutamate  (cytosol)
   Genes: GOT1 Closed in the default model.

2. MAR03851
   3-sulfinylpyruvic acid + H2O → H+ + pyruvate + sulfite  (cytosol) Closed in the default model.

3. MAR03866
   3-sulfinylpyruvic acid + H2O → H+ + pyruvate + sulfite  (mitochondria) Closed in the default model.

4. MAR03915, EC 2.1.1.8
   SAM + THF → 5-methyl-THF + SAH  (cytosol)
   Genes: HNMT Closed in the default model.

5. MAR04084, EC 3.1.3.7
   H2O + PAP → AMP + Pi  (cytosol)
   Genes: BPNT2 or BPNT1
   Evidence: PMID 10224133

6. MAR04187, EC 3.1.3.7
   H2O + PAPS → adenylyl sulfate + Pi  (cytosol)
   Genes: BPNT2 or BPNT1
   Evidence: PMID 10224133 Closed in the default model.

7. MAR04701, EC 1.5.8.4
   dimethylglycine + H+ + SAH → SAM + sarcosine  (cytosol)
   Genes: SARDH or DMGDH Closed in the default model.

8. MAR04840, EC 1.1.1.50
   H2O + H2S2O3 → 2 H+ + H2S + sulfate  (cytosol)
   Genes: AKR1C4 Closed in the default model.